# Carbon fixation pathways in prokaryotes - Pantoea sp. MT58
KEGG pathway pamt00720
Organism: Pantoea sp. MT58 (Prokaryotes > Bacteria > Enterobacteria > Pantoea)
The steps and any description are KEGG's general ones. This genome's genes are matched to them by orthology.
Only part of this genome's gene assignments is listed here.
Class: Metabolism > Energy metabolism

Carbon fixation is an important pathway for autotrophs living in various environments. Plants and cyanobacteria fix CO2 as organic compounds using solar energy mainly by the reductive pentose phosphate cycle (also called Calvin cycle, Calvin-Benson cycle, or Calvin-Benson-Bassham cycle). There are, at least, five additional carbon fixation pathways known to exist in autotrophic bacteria and archaea, which differ in reducing compounds, energy source, and oxygen sensitivity of enzymes. (i) The reductive citric acid cycle (Arnon-Buchanan cycle) is found in microaerophiles and anaerobes, such as green sulfur bacteria. In one complete turn of this cycle, four molecules of CO2 are fixed by the enzymes that are sensitive to oxygen, resulting in the production of one molecule of oxaloacetate, which is itself an intermediate of the cycle. (ii) The reductive acetyl-CoA pathway (Wood-Ljungdahl pathway) is found in strictly anaerobic bacteria and archaea (Proteobacteria, Planctomycetes, Spirochaetes, and Euryarchaeota), some of which are methane-forming. A bifunctional enzyme, carbon monoxide dehydrogenase/acetyl-CoA synthase, catalyzes the reactions from CO2 to CO and from CO2 to a methyl group, and then to generate acetyl-CoA. (iii) The 3-hydroxypropionate bicycle is found in some green non-sulphur bacteria of the family Chloroflexaceae. In one complete turn of this bicycle, three molecules of bicarbonate are converted into one molecule of pyruvate. In addition, this bicycle provides the secondary benefit of useful intermediates for biosynthesis: acetyl-CoA, glyoxylate, and succinyl-CoA. (iv) The hydroxypropionate-hydroxybutyrate cycle is found in aerobic Crenarchaeota, Acidianus, Metallosphaera, and Sulfolobales. Some of the intermediates and the carboxylation reactions are the same as in the 3-hydroxypropionate bicycle. One complete turn of this cycle generates two molecules of acetyl-CoA, one of which is reutilized in the the cycle and the other is removed for cell material biosynthesis. (v) The dicarboxylate-hydroxybutyrate cycle was named after its intermediates: succinate (a kind of dicarboxylate) and hydroxybutyrate. This cycle has been found only in Ignicoccus hospitals, a strictly anaerobic hyperthermophilic archaea. Recent genome study suggests that this cycle may exist in Desulfurococcales (to which Ignicoccus belongs) and Thermoproteales (a taxon close to the origin of archaea). The first half of the cycle, from acetyl-CoA to succinate-CoA, corresponds to the reductive citric acid cycle and the latter half of the cycle, from succinate-CoA to two molecules of acetyl-CoA, corresponds to the hydroxypropionate-hydroxybutyrate cycle.

## Phosphate acetyltransferase-acetate kinase pathway, acetyl-CoA => acetate (module M00579, complete in this genome)
Step 1: Acetyl-CoA <=> Acetyl phosphate. Acetyl-CoA + Orthophosphate <=> CoA + Acetyl phosphate (R00230, EC 2.3.1.8). Catalysed by phosphate acetyltransferase: pta (IAI47_06320).
Step 2: Acetyl phosphate <=> Acetate. ATP + Acetate <=> ADP + Acetyl phosphate (R00315, EC 2.7.2.1). Catalysed by acetate kinase: ackA (IAI47_06325).

## Reductive citrate cycle (Arnon-Buchanan cycle) (module M00173, partly present)
Step 1: Acetyl-CoA => Pyruvate. Reaction R01196 or R10866.
Step 2: Pyruvate => Phosphoenolpyruvate. Reaction R00199 or R00206.
Step 3: Phosphoenolpyruvate => Oxaloacetate. Orthophosphate + Oxaloacetate <=> H2O + Phosphoenolpyruvate + CO2 (R00345, EC 4.1.1.31). Catalysed by phosphoenolpyruvate carboxylase: ppc (IAI47_00895).
Step 4: Oxaloacetate => (S)-Malate. (S)-Malate + NAD+ <=> Oxaloacetate + NADH + H+ (R00342, EC 1.1.1.37). Catalysed by malate dehydrogenase: mdh (IAI47_02520).
Step 5: (S)-Malate <=> Fumarate. (S)-Malate <=> Fumarate + H2O (R01082, EC 4.2.1.2). Catalysed by fumarate hydratase, class I: IAI47_20435; fumarate hydratase, class II: fumC (IAI47_10335).
Step 6: Fumarate <=> Succinate. Quinone + Succinate <=> Hydroquinone + Fumarate (R02164, EC 1.3.5.1). Catalysed by succinate dehydrogenase flavoprotein subunit: sdhA (IAI47_13755); succinate dehydrogenase cytochrome b subunit: sdhC (IAI47_13765); succinate dehydrogenase membrane anchor subunit: sdhD (IAI47_13760).
Step 7: Succinate => Succinyl-CoA. ATP + Succinate + CoA <=> ADP + Orthophosphate + Succinyl-CoA (R00405, EC 6.2.1.5). Catalysed by succinyl-CoA synthetase alpha subunit: sucD (IAI47_13730); succinyl-CoA synthetase beta subunit: sucC (IAI47_13735).
Step 8: Succinyl-CoA => 2-Oxoglutarate. Reaction R01197.
Step 9: 2-Oxoglutarate => Isocitrate. Isocitrate + NADP+ <=> 2-Oxoglutarate + CO2 + NADPH + H+ (R00267, EC 1.1.1.42). Catalysed by isocitrate dehydrogenase: icd (IAI47_11900).
Step 10: Isocitrate => cis-Aconitate. Isocitrate <=> cis-Aconitate + H2O (R01900, EC 4.2.1.3). Catalysed by aconitate hydratase 2 / 2-methylisocitrate dehydratase: acnB (IAI47_15770); aconitate hydratase A / 2-methylisocitrate dehydratase: acnA (IAI47_09250).
Step 11: cis-Aconitate => Citrate. Citrate <=> cis-Aconitate + H2O (R01325, EC 4.2.1.3). Catalysed by aconitate hydratase 2 / 2-methylisocitrate dehydratase: acnB; aconitate hydratase A / 2-methylisocitrate dehydratase: acnA.
Step 12: Citrate => (3S)-Citryl-CoA. Reaction R01322.
Step 13: (3S)-Citryl-CoA => Oxaloacetate + Acetyl-CoA. Reaction R00354.

## Further reactions
Acetyl-CoA => Malonyl-CoA. ATP + Acetyl-CoA + HCO3- <=> ADP + Orthophosphate + Malonyl-CoA (R00742, EC 6.4.1.2). Catalysed by acetyl-CoA carboxylase, biotin carboxylase subunit: accC (IAI47_02405); acetyl-CoA carboxylase carboxyl transferase subunit alpha: accA (IAI47_15450); acetyl-CoA carboxylase carboxyl transferase subunit beta: accD (IAI47_06255); acetyl-CoA carboxylase biotin carboxyl carrier protein: accB (IAI47_02410).
10-Formyltetrahydrofolate => 5,10-Methenyltetrahydrofolate. 5,10-Methenyltetrahydrofolate + H2O <=> 10-Formyltetrahydrofolate + H+ (R01655, EC 3.5.4.9). Catalysed by methylenetetrahydrofolate dehydrogenase (NADP+) / methenyltetrahydrofolate cyclohydrolase: folD (IAI47_14320).
5,10-Methenyltetrahydrofolate => 5,10-Methylenetetrahydrofolate. 5,10-Methylenetetrahydrofolate + NADP+ <=> 5,10-Methenyltetrahydrofolate + NADPH (R01220, EC 1.5.1.5). Catalysed by methylenetetrahydrofolate dehydrogenase (NADP+) / methenyltetrahydrofolate cyclohydrolase: folD.
5,10-Methylenetetrahydrofolate => 5-Methyltetrahydrofolate. 5-Methyltetrahydrofolate + NAD+ <=> 5,10-Methylenetetrahydrofolate + NADH + H+ (R07168, EC 1.5.1.54). Catalysed by methylenetetrahydrofolate reductase (NADH): metF (IAI47_00890).
Acetate => Acetyl-CoA. ATP + Acetate + CoA <=> AMP + Diphosphate + Acetyl-CoA (R00235, EC 6.2.1.1). Catalysed by acetyl-CoA synthetase: acs (IAI47_17715).

## Modules complete in this genome
Phosphate acetyltransferase-acetate kinase pathway, acetyl-CoA => acetate (M00579)
